One subsystem of 698952.3 (emmamglass/Gardnerella_Pangenome), a genome-scale metabolic model of Gardnerella vaginalis 0288E: 5 reactions and 6 genes.
The model file names no subsystems; reactions are grouped by the subsystem or pathway that their identifiers have in BiGG, VMH, KEGG or MetaCyc, so a group may be only a fragment of its pathway.
Identifiers like gvh:HMPREF9231_0868 are KEGG genes, often of other species, which seem to stand in for this genome's matching genes.

1. Propane-1,2-diol:NAD+ oxidoreductase, EC 1.1.1.77
   1,2-Propanediol + NAD <-> L-Lactaldehyde + NADH + H+  (cytosol)
   Genes: gvh:HMPREF9231_0868

2. 2-Hydroxybutyrate:NAD+ oxidoreductase, EC 1.1.1.27
   2-Hydroxybutyrate + NAD <-> 2-Oxobutyrate + NADH + H+  (cytosol)
   Genes: gvg:HMPREF0421_20527 or gvh:HMPREF9231_0845

3. 2-Oxobutanoate formate lyase, EC 2.3.1.-, 2.3.1.54
   CoA + 2-Oxobutyrate <-> Formate + Propionyl-CoA  (cytosol)
   Genes: gvg:HMPREF0421_20633

4. PTAALT-RXN, EC 2.3.1.-, 2.3.1.222, 2.3.1.8
   Phosphate + Propionyl-CoA <-> CoA + Propionyl phosphate  (cytosol)
   Genes: gvh:HMPREF9231_0975

5. ATP:propanoate phosphotransferase, EC 2.7.2.1, 2.7.2.15
   Propionate + ATP <-> Propionyl phosphate + ADP  (cytosol)
   Genes: gvh:HMPREF9231_0976

Genes: gvh:HMPREF9231_0868, gvg:HMPREF0421_20527, gvh:HMPREF9231_0845, gvh:HMPREF9231_0976, gvh:HMPREF9231_0975, gvg:HMPREF0421_20633

Subsystem: Propanoate metabolism